One subsystem of Path2Models BMID000000142799, a genome-scale metabolic model of Lactobacillus buchneri CD034: 12 reactions and 13 genes.
The model assigns no subsystems; reactions are grouped by the KEGG pathway of their KEGG reaction, so a group may be only a fragment of its pathway. Arrows are two-way because the pipeline did not curate directions.

1. D-Ribulose-5-phosphate 3-epimerase, EC 5.1.3.1
   D-xylulose 5-phosphate(2-) ⇌ D-ribulose 5-phosphate(2-)  (intracellular)
   Genes: LBUCD034_1264
   KEGG R01529

2. beta-D-glucuronoside glucuronosohydrolase, EC 3.2.1.31
   acceptor beta-D-glucuronoside + H2O ⇌ D-glucopyranuronate + a primary alcohol  (intracellular)
   Genes: LBUCD034_0248 or LBUCD034_1934
   KEGG R01478

3. D-glucuronate aldose-ketose-isomerase, EC 5.3.1.12
   D-glucopyranuronate ⇌ D-fructuronate  (intracellular)
   Genes: LBUCD034_2207
   KEGG R01482

4. D-Mannonate:NAD+ 5-oxidoreductase, EC 1.1.1.57
   H(+) + NADH(2-) + D-fructuronate ⇌ D-mannonate + NAD(+)  (intracellular)
   Genes: LBUCD034_2208
   KEGG R02454

5. D-mannonate hydro-lyase, EC 4.2.1.8
   H2O + 2-dehydro-3-deoxy-D-gluconate ⇌ D-mannonate  (intracellular)
   Genes: LBUCD034_0664
   KEGG R05606

6. 2-Dehydro-3-deoxy-D-gluconate:NAD+ 5-oxidoreductase, EC 1.1.1.125, 1.1.1.127
   H(+) + NADH(2-) + 3-deoxy-D-glycero-hexo-2,5-diulosonate ⇌ 2-dehydro-3-deoxy-D-gluconate + NAD(+)  (intracellular)
   Genes: LBUCD034_0058 or LBUCD034_2166
   KEGG R01542

7. L-Arabinose aldose-ketose-isomerase, EC 5.3.1.4
   L-arabinopyranose ⇌ L-Ribulose  (intracellular)
   Genes: LBUCD034_2198
   KEGG R01761

8. L-ribulose-5-phosphate 4-epimerase, EC 5.1.3.4
   D-xylulose 5-phosphate(2-) ⇌ L-ribulose 5-phosphate(2-)  (intracellular)
   Genes: LBUCD034_0479
   KEGG R05850

9. ATP:D-xylulose 5-phosphotransferase, EC 2.7.1.17
   H(+) + D-xylulose 5-phosphate(2-) + ADP ⇌ ATP + D-Xylulose  (intracellular)
   Genes: LBUCD034_0430
   KEGG R01639

10. D-xylose aldose-ketose-isomerase, EC 5.3.1.5
   D-xylose ⇌ D-Xylulose  (intracellular)
   Genes: LBUCD034_0429
   KEGG R01432

11. UTP:alpha-D-glucose-1-phosphate uridylyltransferase, EC 2.7.7.9
   H(+) + diphosphate(3-) + UDP-D-glucose(2-) ⇌ H(+) + UTP (3-) + alpha-D-glucose 1-phosphate(2-)  (intracellular)
   Genes: LBUCD034_1461
   KEGG R00289

12. D-Galacturonate aldose-ketose-isomerase, EC 5.3.1.12
   D-Tagaturonate ⇌ alpha-D-galacturonate  (intracellular)
   Genes: LBUCD034_2207
   KEGG R01983

Genes: LBUCD034_1264, LBUCD034_0248, LBUCD034_1934, LBUCD034_2198, LBUCD034_0479, LBUCD034_0430, LBUCD034_0429, LBUCD034_1461, LBUCD034_2207, LBUCD034_2208, LBUCD034_0664, LBUCD034_0058, LBUCD034_2166

Subsystem: Pentose and glucuronate interconversions